One subsystem of Model Exported from COBRA Toolbox (emilpaulitz/PCM), a genome-scale metabolic model of an organism or community that the file does not name: 57 reactions and 16 genes.

1. ATP:L-aspartate 4-phosphotransferase, EC 2.7.2.4
   Adenosine 5-triphosphate + Aspartate => Adenosine 5-diphosphate + Aspartyl-4-phosphate  (chloroplast)
   Genes: ATKyr_1_1G37900

2. L-Aspartate-4-semialdehyde:NADP+ oxidoreductase (phosphorylating) (reversible), EC 1.2.1.11
   Nicotinamide adenine dinucleotide phosphate - reduced + H+, proton + Aspartyl-4-phosphate => Nicotinamide adenine dinucleotide phosphate + Orthophosphate + Aspartate 4-semialdehyde  (chloroplast)

3. L-Homoserine:NAD+ oxidoreductase (reversible), EC 1.1.1.3
   Nicotinamide adenine dinucleotide - reduced + H+, proton + Aspartate 4-semialdehyde => Homoserine + Nicotinamide adenine dinucleotide  (chloroplast)
   Genes: ATKyr_1_1G37900

4. H-Ser kinase, EC 2.7.1.39
   Adenosine 5-triphosphate + Homoserine => Adenosine 5-diphosphate + H+, proton + O-Phosphohomoserine  (chloroplast)
   Genes: ATKyr_1_2G18720
   KEGG R01771

5. L-Cysteine:2-oxoglutarate aminotransferase, EC 2.6.1.1
   alpha-Ketoglutarate, 2-Oxoglutarate + H+, proton + Cysteine => Glutamate + Mercaptopyruvate  (chloroplast)
   Genes: ATKyr_1_2G23420

6. L-Cysteine:2-oxoglutarate aminotransferase (reversible), EC 2.6.1.1
   Glutamate + Mercaptopyruvate => alpha-Ketoglutarate, 2-Oxoglutarate + H+, proton + Cysteine  (chloroplast)
   Genes: ATKyr_1_2G23420

7. L-Cysteine:2-oxoglutarate aminotransferase, EC 2.6.1.1
   alpha-Ketoglutarate, 2-Oxoglutarate + H+, proton + Cysteine => Glutamate + Mercaptopyruvate  (chloroplast)
   Genes: ATKyr_1_4G39250

8. L-Cysteine:2-oxoglutarate aminotransferase (reversible), EC 2.6.1.1
   Glutamate + Mercaptopyruvate => alpha-Ketoglutarate, 2-Oxoglutarate + H+, proton + Cysteine  (chloroplast)
   Genes: ATKyr_1_4G39250

9. L-cysteine:2-oxoglutarate aminotransferase
   alpha-Ketoglutarate, 2-Oxoglutarate + H+, proton + Cysteine => Glutamate + Mercaptopyruvate  (chloroplast)
   Genes: ATKyr_1_2G23420

10. L-cysteine:2-oxoglutarate aminotransferase (reversible)
   Glutamate + Mercaptopyruvate => alpha-Ketoglutarate, 2-Oxoglutarate + H+, proton + Cysteine  (chloroplast)
   Genes: ATKyr_1_2G23420

11. L-cysteine:2-oxoglutarate aminotransferase
   alpha-Ketoglutarate, 2-Oxoglutarate + H+, proton + Cysteine => Glutamate + Mercaptopyruvate  (chloroplast)
   Genes: ATKyr_1_4G39250

12. L-cysteine:2-oxoglutarate aminotransferase (reversible)
   Glutamate + Mercaptopyruvate => alpha-Ketoglutarate, 2-Oxoglutarate + H+, proton + Cysteine  (chloroplast)
   Genes: ATKyr_1_4G39250

13. L-cysteate:2-oxoglutarate aminotransferase
   alpha-Ketoglutarate, 2-Oxoglutarate + H+, proton + L-Cysteate => Glutamate + 3-Sulfopyruvate  (chloroplast)
   Genes: ATKyr_1_2G23420

14. L-cysteate:2-oxoglutarate aminotransferase (reversible)
   Glutamate + 3-Sulfopyruvate => alpha-Ketoglutarate, 2-Oxoglutarate + H+, proton + L-Cysteate  (chloroplast)
   Genes: ATKyr_1_2G23420

15. L-cysteate:2-oxoglutarate aminotransferase
   alpha-Ketoglutarate, 2-Oxoglutarate + H+, proton + L-Cysteate => Glutamate + 3-Sulfopyruvate  (chloroplast)
   Genes: ATKyr_1_4G39250

16. L-cysteate:2-oxoglutarate aminotransferase (reversible)
   Glutamate + 3-Sulfopyruvate => alpha-Ketoglutarate, 2-Oxoglutarate + H+, proton + L-Cysteate  (chloroplast)
   Genes: ATKyr_1_4G39250

17. 3-sulfino-L-alanine:2-oxoglutarate aminotransferase
   alpha-Ketoglutarate, 2-Oxoglutarate + H+, proton + 3-Sulfino-L-alanine => Glutamate + 3-Sulfinylpyruvate  (chloroplast)
   Genes: ATKyr_1_2G23420

18. 3-sulfino-L-alanine:2-oxoglutarate aminotransferase (reversible)
   Glutamate + 3-Sulfinylpyruvate => alpha-Ketoglutarate, 2-Oxoglutarate + H+, proton + 3-Sulfino-L-alanine  (chloroplast)
   Genes: ATKyr_1_2G23420

19. 3-sulfino-L-alanine:2-oxoglutarate aminotransferase
   alpha-Ketoglutarate, 2-Oxoglutarate + H+, proton + 3-Sulfino-L-alanine => Glutamate + 3-Sulfinylpyruvate  (chloroplast)
   Genes: ATKyr_1_4G39250

20. 3-sulfino-L-alanine:2-oxoglutarate aminotransferase (reversible)
   Glutamate + 3-Sulfinylpyruvate => alpha-Ketoglutarate, 2-Oxoglutarate + H+, proton + 3-Sulfino-L-alanine  (chloroplast)
   Genes: ATKyr_1_4G39250

21. 3-Phosphoserine:2-oxoglutarate aminotransferase, EC 2.6.1.52
   alpha-Ketoglutarate, 2-Oxoglutarate + O-Phosphoserine => Glutamate + 3-Phosphohydroxypyruvate  (chloroplast)
   Genes: ATKyr_1_2G19070

22. 3-Phosphoserine:2-oxoglutarate aminotransferase (reversible), EC 2.6.1.52
   Glutamate + 3-Phosphohydroxypyruvate => alpha-Ketoglutarate, 2-Oxoglutarate + O-Phosphoserine  (chloroplast)
   Genes: ATKyr_1_2G19070

23. 3-Phosphoserine:2-oxoglutarate aminotransferase, EC 2.6.1.52
   alpha-Ketoglutarate, 2-Oxoglutarate + O-Phosphoserine => Glutamate + 3-Phosphohydroxypyruvate  (chloroplast)
   Genes: ATKyr_1_4G42940

24. 3-Phosphoserine:2-oxoglutarate aminotransferase (reversible), EC 2.6.1.52
   Glutamate + 3-Phosphohydroxypyruvate => alpha-Ketoglutarate, 2-Oxoglutarate + O-Phosphoserine  (chloroplast)
   Genes: ATKyr_1_4G42940

25. O-phospho-L-serine:hydrogen-sulfide 2-amino-2-carboxyethyltransferase, EC 2.5.1.47
   H+, proton + O-Phosphoserine + Hydrosulfide => Orthophosphate + Cysteine  (chloroplast)
   Genes: ATKyr_1_2G44150

26. CTH synthase, EC 2.5.1.48
   Cysteine + O-Phosphohomoserine => Orthophosphate + Cystathionine  (chloroplast)
   Genes: ATKyr_1_3G10130

27. L-serine hydro-lyase (adding homocysteine; L-cystathionine-forming) (reversible)
   H2O, water + Cystathionine => Homocysteine + Serine  (chloroplast)
   Genes: ATKyr_1_2G44150
   Note: Evidence and GPR from Uniprot or BRENDA

28. L-serine hydro-lyase (adding homocysteine; L-cystathionine-forming)
   Homocysteine + Serine => H2O, water + Cystathionine  (chloroplast)
   Genes: ATKyr_1_2G44150
   Note: Evidence and GPR from Uniprot or BRENDA

29. S-adenosyl-L-homocysteine hydrolase
   H2O, water + Adenosylhomocysteine => Adenosine + Homocysteine  (chloroplast)
   Note: Evidence and GPR from Uniprot or BRENDA

30. 5-Methyltetrahydropteroyltri-L-glutamate:L-homocysteine S-methyltransferase, EC 2.1.1.14
   5-Methyltetrahydropteroyltri-L-glutamate + Homocysteine => L-Methionine + Tetrahydropteroyltri-L-glutamate  (chloroplast)
   Genes: ATKyr_1_5G28480

31. methylthioadenosine methylthioribohydrolase
   H2O, water + 5'-Methylthioadenosine => Adenine + 5-Methylthio-D-ribose  (chloroplast)
   Note: Evidence and GPR from Uniprot or BRENDA

32. ATP:S5-methyl-5-thio-D-ribose 1-phosphotransferase
   Adenosine 5-triphosphate + H+, proton + 5-Methylthio-D-ribose => Adenosine 5-diphosphate + S-Methyl-5-thio-D-ribose 1-phosphate  (chloroplast)
   Note: Evidence and GPR from Uniprot or BRENDA

33. 2-hydroxy-5-(methylthio)-3-oxopent-1-enyl phosphate phosphohydrolase
   H2O, water + 2-Hydroxy-3-keto-5-methylthiopentenyl-1-phosphate => Orthophosphate + 2 H+, proton + 1,2-Dihydroxy-5-(methylthio)pent-1-en-3-one  (chloroplast)
   Note: Evidence and GPR from Uniprot or BRENDA

34. 3-Phospho-D-glycerate:NAD+ 2-oxidoreductase (reversible), EC 1.1.1.95
   Nicotinamide adenine dinucleotide - reduced + H+, proton + 3-Phosphohydroxypyruvate => 3-Phosphoglycerate + Nicotinamide adenine dinucleotide  (chloroplast)
   Genes: ATKyr_1_1G26510

35. 3-Phospho-D-glycerate:NAD+ 2-oxidoreductase, EC 1.1.1.95
   3-Phosphoglycerate + Nicotinamide adenine dinucleotide => Nicotinamide adenine dinucleotide - reduced + H+, proton + 3-Phosphohydroxypyruvate  (chloroplast)
   Genes: ATKyr_1_1G26510

36. 3-Phospho-D-glycerate:NAD+ 2-oxidoreductase (reversible), EC 1.1.1.95
   Nicotinamide adenine dinucleotide - reduced + H+, proton + 3-Phosphohydroxypyruvate => 3-Phosphoglycerate + Nicotinamide adenine dinucleotide  (chloroplast)
   Genes: ATKyr_1_3G28670

37. 3-Phospho-D-glycerate:NAD+ 2-oxidoreductase, EC 1.1.1.95
   3-Phosphoglycerate + Nicotinamide adenine dinucleotide => Nicotinamide adenine dinucleotide - reduced + H+, proton + 3-Phosphohydroxypyruvate  (chloroplast)
   Genes: ATKyr_1_3G28670

38. 3-Phospho-D-glycerate:NAD+ 2-oxidoreductase (reversible), EC 1.1.1.95
   Nicotinamide adenine dinucleotide - reduced + H+, proton + 3-Phosphohydroxypyruvate => 3-Phosphoglycerate + Nicotinamide adenine dinucleotide  (chloroplast)
   Genes: ATKyr_1_4G41550

39. 3-Phospho-D-glycerate:NAD+ 2-oxidoreductase, EC 1.1.1.95
   3-Phosphoglycerate + Nicotinamide adenine dinucleotide => Nicotinamide adenine dinucleotide - reduced + H+, proton + 3-Phosphohydroxypyruvate  (chloroplast)
   Genes: ATKyr_1_4G41550

40. L-Homoserine:NAD+ oxidoreductase (reversible), EC 1.1.1.3
   Nicotinamide adenine dinucleotide - reduced + H+, proton + Aspartate 4-semialdehyde => Homoserine + Nicotinamide adenine dinucleotide  (chloroplast)
   Genes: ATKyr_1_4G27060

41. L-Homoserine:NAD+ oxidoreductase, EC 1.1.1.3
   Homoserine + Nicotinamide adenine dinucleotide => Nicotinamide adenine dinucleotide - reduced + H+, proton + Aspartate 4-semialdehyde  (chloroplast)
   Genes: ATKyr_1_1G37900

42. L-homoserine:NADP+ oxidoreductase (reversible), EC 1.1.1.3
   Nicotinamide adenine dinucleotide phosphate - reduced + H+, proton + Aspartate 4-semialdehyde => Nicotinamide adenine dinucleotide phosphate + Homoserine  (chloroplast)
   Genes: ATKyr_1_1G37900

43. L-Homoserine:NAD+ oxidoreductase, EC 1.1.1.3
   Homoserine + Nicotinamide adenine dinucleotide => Nicotinamide adenine dinucleotide - reduced + H+, proton + Aspartate 4-semialdehyde  (chloroplast)
   Genes: ATKyr_1_4G27060

44. L-homoserine:NADP+ oxidoreductase (reversible), EC 1.1.1.3
   Nicotinamide adenine dinucleotide phosphate - reduced + H+, proton + Aspartate 4-semialdehyde => Nicotinamide adenine dinucleotide phosphate + Homoserine  (chloroplast)
   Genes: ATKyr_1_4G27060

45. L-homoserine:NADP+ oxidoreductase, EC 1.1.1.3
   Nicotinamide adenine dinucleotide phosphate + Homoserine => Nicotinamide adenine dinucleotide phosphate - reduced + H+, proton + Aspartate 4-semialdehyde  (chloroplast)
   Genes: ATKyr_1_1G37900

46. succinyl-CoA:L-homoserine O-succinyltransferase (reversible)
   4 H+, proton + O-Succinyl-L-homoserine + Coenzyme A => Succinyl-CoA + Homoserine  (chloroplast)

47. succinyl-CoA:L-homoserine O-succinyltransferase
   Succinyl-CoA + Homoserine => 4 H+, proton + O-Succinyl-L-homoserine + Coenzyme A  (chloroplast)

48. L-homoserine:NADP+ oxidoreductase, EC 1.1.1.3
   Nicotinamide adenine dinucleotide phosphate + Homoserine => Nicotinamide adenine dinucleotide phosphate - reduced + H+, proton + Aspartate 4-semialdehyde  (chloroplast)
   Genes: ATKyr_1_4G27060

49. L-Aspartate-4-semialdehyde:NADP+ oxidoreductase (phosphorylating), EC 1.2.1.11
   Nicotinamide adenine dinucleotide phosphate + Orthophosphate + Aspartate 4-semialdehyde => Nicotinamide adenine dinucleotide phosphate - reduced + H+, proton + Aspartyl-4-phosphate  (chloroplast)

50. cysteine racemase
   Cysteine => D-Cysteine  (chloroplast)
   Note: Evidence and GPR from Uniprot or BRENDA

51. ATP:L-aspartate 4-phosphotransferase, EC 2.7.2.4
   Adenosine 5-triphosphate + Aspartate => Adenosine 5-diphosphate + Aspartyl-4-phosphate  (chloroplast)
   Genes: ATKyr_1_3G11080

52. ATP:L-aspartate 4-phosphotransferase, EC 2.7.2.4
   Adenosine 5-triphosphate + Aspartate => Adenosine 5-diphosphate + Aspartyl-4-phosphate  (chloroplast)
   Genes: ATKyr_1_4G27060

53. ATP:L-aspartate 4-phosphotransferase, EC 2.7.2.4
   Adenosine 5-triphosphate + Aspartate => Adenosine 5-diphosphate + Aspartyl-4-phosphate  (chloroplast)
   Genes: ATKyr_1_5G21090

54. O3-acetyl-L-serine:hydrogen-sulfide 2-amino-2-carboxyethyltransferase;, EC 2.5.1.47
   O-Acetyl-L-serine + Hydrosulfide => Acetate + Cysteine  (chloroplast)
   Genes: ATKyr_1_2G44150

55. O-acetyl-L-serine:thiosulfate 2-amino-2-carboxyethyltransferase
   Thiosulfate + O-Acetyl-L-serine => Acetate + H+, proton + S-Sulfo-L-cysteine  (chloroplast)
   Genes: ATKyr_1_3G12720
   Note: Imported from aragem model, gpr from Uniprot

56. S-methyl-5-thio-D-ribulose-1-phosphate hydro-lyase
   S-Methyl-5-thio-D-ribulose 1-phosphate => H2O, water + 2,3-Diketo-5-methylthiopentyl-1-phosphate  (chloroplast)
   Note: Evidence and GPR from Uniprot or BRENDA

57. 2,3-diketo-5-methylthiopentyl-1-phosphate keto---enol-isomerase
   2,3-Diketo-5-methylthiopentyl-1-phosphate => 2-Hydroxy-3-keto-5-methylthiopentenyl-1-phosphate  (chloroplast)
   Note: Evidence and GPR from Uniprot or BRENDA

Subsystem: Cysteine and methionine metabolism